One subsystem of Lactobacillus fermentum strain HFB3 (Tjmoutinho/Lactobacillus), a genome-scale metabolic model of Limosilactobacillus fermentum: 15 reactions and 14 genes.
The model file names no subsystems; reactions are grouped by the subsystem or pathway that their identifiers have in BiGG, VMH, KEGG or MetaCyc, so a group may be only a fragment of its pathway.

1. UDPglucose 4-epimerase, EC 5.1.3.2
   UDP-glucose <=> UDP-galactose  (cytosol)
   Genes: 1613__SBML_DOTSBML_DOT__peg.2177 or 1613__SBML_DOTSBML_DOT__peg.2178

2. UDP-D-galactopyranose furanomutase, EC 5.4.99.9
   UDP-galactose <=> UDP-D-galacto-1,4-furanose  (cytosol)
   Genes: 1613__SBML_DOTSBML_DOT__peg.1963

3. UTP:alpha-D-galactose-1-phosphate uridylyltransferase, EC 2.7.7.10
   UTP + D-Galactose 1-phosphate <=> PPi + UDP-galactose  (cytosol)
   Genes: 1613__SBML_DOTSBML_DOT__peg.1232 or 1613__SBML_DOTSBML_DOT__peg.1233 or 1613__SBML_DOTSBML_DOT__peg.1234

4. D-Galactose 6-phosphate ketol-isomerase, EC 5.3.1.26
   6-Phospho-D-galactose <=> D-Tagatose 6-phosphate  (cytosol)
   Genes: 1613__SBML_DOTSBML_DOT__peg.1759

5. UTP:D-Tagatose 6-phosphate 1-phosphotransferase, EC 2.7.1.11
   UTP + D-Tagatose 6-phosphate <=> UDP + H+ + D-Tagatose 1,6-biphosphate  (cytosol)
   Genes: 1613__SBML_DOTSBML_DOT__peg.1784 or 1613__SBML_DOTSBML_DOT__peg.80

6. CTP:D-Tagatose 6-phosphate 1-phosphotransferase, EC 2.7.1.11
   CTP + D-Tagatose 6-phosphate <=> H+ + CDP + D-Tagatose 1,6-biphosphate  (cytosol)
   Genes: 1613__SBML_DOTSBML_DOT__peg.1784 or 1613__SBML_DOTSBML_DOT__peg.80

7. ATP:D-tagatose-6-phosphate 1-phosphotransferase, EC 2.7.1.11, 2.7.1.144, 2.7.1.56
   ATP + D-Tagatose 6-phosphate <=> ADP + H+ + D-Tagatose 1,6-biphosphate  (cytosol)
   Genes: (1613__SBML_DOTSBML_DOT__peg.1784 or 1613__SBML_DOTSBML_DOT__peg.80) or 1613__SBML_DOTSBML_DOT__peg.1235

8. ITP:D-Tagatose 6-phosphate 1-phosphotransferase, EC 2.7.1.11
   ITP + D-Tagatose 6-phosphate <=> H+ + IDP + D-Tagatose 1,6-biphosphate  (cytosol)
   Genes: 1613__SBML_DOTSBML_DOT__peg.1784 or 1613__SBML_DOTSBML_DOT__peg.80

9. a-galactosidase (stachyose), EC 3.2.1.22
   H2O + Stachyose => Galactose + Melitose  (cytosol)
   Genes: 1613__SBML_DOTSBML_DOT__peg.1229 or 1613__SBML_DOTSBML_DOT__peg.1230

10. melibiose galactohydrolase, EC 3.2.1.22
   H2O + Melibiose <=> D-Glucose + Galactose  (cytosol)
   Genes: 1613__SBML_DOTSBML_DOT__peg.1229 or 1613__SBML_DOTSBML_DOT__peg.1230

11. ATP:D-galactose 1-phosphotransferase, EC 2.7.1.6
   ATP + Galactose <=> ADP + H+ + D-Galactose 1-phosphate  (cytosol)
   Genes: 1613__SBML_DOTSBML_DOT__peg.1235

12. Raffinose galactohydrolase, EC 3.2.1.22
   H2O + Melitose => Sucrose + Galactose  (cytosol)
   Genes: 1613__SBML_DOTSBML_DOT__peg.1229 or 1613__SBML_DOTSBML_DOT__peg.1230

13. sucrose glucohydrolase, EC 3.2.1.10, 3.2.1.20, 3.2.1.48
   H2O + Sucrose => D-Glucose + D-Fructose  (cytosol)
   Genes: 1613__SBML_DOTSBML_DOT__peg.929

14. 2-dehydro-3-deoxy-D-galactonate-6-phosphate D-glyceraldehyde-3-phosphate-lyase (pyruvate-forming), EC 4.1.2.21, 4.1.2.55
   2-Dehydro-3-deoxy-D-galactonate 6-phosphate <=> Pyruvate + Glyceraldehyde3-phosphate  (cytosol)
   Genes: 1613__SBML_DOTSBML_DOT__peg.86

15. rxn03838, EC 3.2.1.22
   H2O + Manninotriose => Galactose + Melibiose  (cytosol)
   Genes: 1613__SBML_DOTSBML_DOT__peg.1229 or 1613__SBML_DOTSBML_DOT__peg.1230

Subsystem: Galactose metabolism